AGORA2 Escherichia coli str K 12 substr W3110: Cholesterol metabolism
Organism: Escherichia coli str K 12 substr W3110
4 reactions and 3 genes.

1. Dimethylallyltranstransferase (DMATT), EC 2.5.1.1
   Dimethylallyl diphosphate + Isopentenyl diphosphate => Geranyl diphosphate + Diphosphate  (cytosol)
   Genes: unknown genes and Y75_RS16570 and Y75_RS02165

2. Geranyltranstransferase (GRTT), EC 2.5.1.10
   Geranyl diphosphate + Isopentenyl diphosphate => Farnesyl diphosphate + Diphosphate  (cytosol)
   Genes: unknown genes and Y75_RS16570 and Y75_RS02165

3. Farnesyltranstransferase (FRTT), EC 2.5.1.29
   Farnesyl diphosphate + Isopentenyl diphosphate => 2-trans,6-trans,10-trans-geranylgeranyl diphosphate(3-) + Diphosphate  (cytosol)
   Genes: Y75_RS16570

4. Farnesyltranstransferase (Trans, Trans, Cis-Geranylgeranyl Diphosphate-Generating) (FT), EC 2.5.1.-
   Farnesyl diphosphate + Isopentenyl diphosphate => Diphosphate + trans,trans,cis-Geranylgeranyl diphosphate  (cytosol)
   Genes: Y75_RS00880

Genes: Y75_RS16570, Y75_RS02165, Y75_RS00880